Ascorbate and aldarate metabolism in Wolbachia pipientis wMel
Subsystem of Path2Models BMID000000141406, a genome-scale metabolic model of Wolbachia pipientis wMel. It holds 17 reactions and 6 genes.
The model assigns no subsystems; reactions are grouped by the KEGG pathway of their KEGG reaction, so a group may be only a fragment of its pathway. Arrows are two-way because the pipeline did not curate directions.

- ascorbate + glutathione disulfide(2-) <-> L-dehydroascorbate + 2 glutathione in the intracellular. glutathione:dehydroascorbate oxidoreductase (EC 1.8.5.1), encoded by MetaCyc_FBGN0035904_MONOMER or MetaCyc_FBGN0035906_MONOMER or MetaCyc_FBGN0035907_MONOMER or MetaCyc_FBGN0086348_MONOMER.
- H2O + L-gulono-1,4-lactone <-> H(+) + L-gulonate in the intracellular. L-Gulono-1,4-lactone lactonohydrolase (EC 3.1.1.17, 3.1.1.25), no gene assigned.
- H(+) + L-arabinonate <-> L-arabinono-1,4-lactone + H2O in the intracellular. L-Arabinono-1,4-lactone lactonohydrolase (EC 3.1.1.15), no gene assigned.
- GDP-alpha-D-mannose <-> GDP-beta-L-galactose in the intracellular. GDP-mannose 3,5-epimerase (EC 5.1.3.18), no gene assigned.
- H(+) + GDP-beta-L-galactose + phosphate <-> H(+) + GDP(2-) + L-galactose 1-phosphate(2-) in the intracellular. R07678 (EC 2.7.7.69), no gene assigned.
- H2O + L-galactose 1-phosphate(2-) <-> L-galactopyranose + phosphate in the intracellular. R07674 (EC 3.1.3.-), no gene assigned.
- H(+) + NADH(2-) + L-galactono-1,4-lactone <-> L-galactopyranose + NAD(+) in the intracellular. L-galactose:NAD+ 1-oxidoreductase (EC 1.1.1.122, 1.1.1.316), no gene assigned.
- H2O + UDP-D-glucose(2-) + 2 NAD(+) <-> 3 H(+) + 2 NADH(2-) + UDP-alpha-D-glucuronate(3-) in the intracellular. UDP-glucose:NAD+ 6-oxidoreductase (EC 1.1.1.22), encoded by WD0620 or MetaCyc_FBGN0010851_MONOMER.
- L-arabinonate <-> 2-dehydro-3-deoxy-L-arabinonate + H2O in the intracellular. L-Arabinonate hydro-lyase (EC 4.2.1.25), no gene assigned.
- H2O + 2,5-dioxopentanoate <-> 2-dehydro-3-deoxy-L-arabinonate in the intracellular. 2-Dehydro-3-deoxy-L-arabinonate hydro-lyase (EC 4.2.1.43), no gene assigned.
- pyruvate + 2-hydroxy-3-oxopropanoate <-> 5-dehydro-4-deoxy-D-glucarate(2-) in the intracellular. 5-Dehydro-4-deoxy-D-glucarate tartronate-semialdehyde-lyase (EC 4.1.2.20), no gene assigned.
- H2O + 5-dehydro-4-deoxy-D-glucarate(2-) <-> D-galactarate in the intracellular. galactarate hydro-lyase (5-dehydro-4-deoxy-D-glucarate-forming) (EC 4.2.1.42), no gene assigned.
- H2O + 5-dehydro-4-deoxy-D-glucarate(2-) <-> D-glucarate in the intracellular. D-Glucarate hydro-lyase (EC 4.2.1.40), no gene assigned.
- D-xylulose 5-phosphate(2-) <-> L-ribulose 5-phosphate(2-) in the intracellular. L-ribulose-5-phosphate 4-epimerase (EC 5.1.3.4), no gene assigned.
- L-xylulose 5-phosphate(2-) <-> L-ribulose 5-phosphate(2-) in the intracellular. L-ribulose-5-phosphate 3-epimerase (EC 5.-.-.-, 5.1.3.1, 5.1.3.22), no gene assigned.
- dioxygen + L-gulono-1,4-lactone <-> hydrogen peroxide + L-xylo-hex-3-ulono-1,4-lactone in the intracellular. L-gulono-1,4-lactone:oxygen 2-oxidoreductase (EC 1.1.3.24, 1.1.3.8), no gene assigned.
- H2O + NADP(+) + 2,5-dioxopentanoate <-> 2 H(+) + 2-oxoglutarate + NADPH in the intracellular. 2,5-dioxopentanoate:NADP+ 5-oxidoreductase (EC 1.2.1.-, 1.2.1.26, 1.2.1.3), no gene assigned.